One subsystem of model_1 (rafaefarrukh/BSc_Thesis), a genome-scale metabolic model of an organism or community that the file does not name: 11 reactions and 12 genes.
The model file names no subsystems; reactions are grouped by the subsystem or pathway that their identifiers have in BiGG, VMH, KEGG or MetaCyc, so a group may be only a fragment of its pathway.

1. Acetate kinase, EC 2.7.2.1, 2.7.2.15
   Acetate + ATP <-> Acetyl phosphate + ADP  (cytosol)
   Genes: BHNFPM_03235

2. Phosphotransacetylase, EC 2.3.1.8
   Acetyl-CoA + Phosphate <-> Acetyl phosphate + CoA  (cytosol)
   Genes: BHNFPM_04212

3. 2-alpha-Hydroxyethylthiamine diphosphate lipoamide
   Hydroxy ethyl Thiamin diphosphate + Lipoamide <-> S-Acetyldihydrolipoamide + Thiamine diphosphate  (cytosol)
   Genes: BHNFPM_00542 and BHNFPM_01868

4. Acetyl-CoA synthetase, EC 6.2.1.1
   Acetate + ATP + CoA -> Acetyl-CoA + AMP + Diphosphate  (cytosol)
   Genes: BHNFPM_03261

5. Aldose reductase (acetol)
   Acetol cytosol + H+ + NADPH -> (S)-Propane-1,2-diol + NADP+  (cytosol)

6. D-lactate dehydrogenase, EC 1.1.1.28
   D-Lactate + NAD+ <-> H+ + NADH + Pyruvate  (cytosol)
   Genes: BHNFPM_01438

7. Sodium transport out via ABC system, EC 3.6.3.15, 3.6.3.7
   ATP [cytosol] + H2O [cytosol] + Sodium [cytosol] -> ADP [cytosol] + H+ [cytosol] + Sodium [extracellular space] + Phosphate [cytosol]
   Genes: BHNFPM_01364 and BHNFPM_01365

8. Oxaloacetate decarboxylase sodium pump
   H+ [cytosol] + 2 Sodium [cytosol] + Oxaloacetate [cytosol] -> CO2 [cytosol] + 2 Sodium [periplasm] + Pyruvate [cytosol]
   Genes: BHNFPM_01927

9. PANO
   H2O + Methylglyoxal + NAD+ -> 2 H+ + NADH + Pyruvate  (cytosol)
   Genes: BHNFPM_01180

10. Alcohol dehydrogenase  reverse rxn  acetaldehyde   ethanol, EC 1.1.1.1, 1.1.1.71
   Acetaldehyde + H+ + NADH <-> Ethanol + NAD+  (cytosol)
   Genes: BHNFPM_00795 or BHNFPM_00823

11. Alcohol dehydrogenase (ethanol), EC 1.1.1.1, 1.1.1.71
   Ethanol + NAD+ <-> Acetaldehyde + H+ + NADH  (cytosol)
   Genes: BHNFPM_00795

Genes: BHNFPM_03235, BHNFPM_00542, BHNFPM_01868, BHNFPM_03261, BHNFPM_00795, BHNFPM_00823, BHNFPM_01438, BHNFPM_01364, BHNFPM_01365, BHNFPM_01927, BHNFPM_01180, BHNFPM_04212

Subsystem: Pyruvate metabolism